Pathway: Microbial metabolism in diverse environments - Metabacillus rhizosphaerae (part 1 of 2)
KEGG pathway mrl01120
Organism: Metabacillus rhizosphaerae (Prokaryotes > Bacteria > Bacilli > Metabacillus)
Derived from the reference map by orthology, which does not show that the pathway is active here.
Class: Pathway map

Pentose phosphate pathway, oxidative phase, glucose-6P => ribulose-5P (module M00006, complete in this genome)
Step 1: beta-D-Glucose 6-phosphate <=> D-Glucono-1,5-lactone 6-phosphate. beta-D-Glucose 6-phosphate + NADP+ <=> D-Glucono-1,5-lactone 6-phosphate + NADPH + H+ (R02736, EC 1.1.1.363, 1.1.1.49). Catalysed by glucose-6-phosphate 1-dehydrogenase: zwf (WCV66_12845), zwf (WCV66_15425). Alternatively: beta-D-Glucose 6-phosphate + NAD+ <=> D-Glucono-1,5-lactone 6-phosphate + NADH + H+ (R10907, EC 1.1.1.363). Catalysed by glucose-6-phosphate 1-dehydrogenase: zwf.
Step 2: D-Glucono-1,5-lactone 6-phosphate <=> 6-Phospho-D-gluconate. D-Glucono-1,5-lactone 6-phosphate + H2O <=> 6-Phospho-D-gluconate (R02035, EC 3.1.1.31). Catalysed by 6-phosphogluconolactonase: WCV66_22155.
Step 3: 6-Phospho-D-gluconate <=> D-Ribulose 5-phosphate. 6-Phospho-D-gluconate + NADP+ <=> D-Ribulose 5-phosphate + CO2 + NADPH + H+ (R01528, EC 1.1.1.44). Catalysed by 6-phosphogluconate dehydrogenase: gnd (WCV66_03775), gndA (WCV66_12840), gnd (WCV66_15430). Alternatively: 6-Phospho-D-gluconate + NAD+ <=> D-Ribulose 5-phosphate + CO2 + NADH + H+ (R10221, EC 1.1.1.343). Catalysed by 6-phosphogluconate dehydrogenase: gnd, gndA.

Galacturonate degradation, bacteria, galacturonate => pyruvate + glyceraldehyde-3P (module M00631, complete in this genome)
Step 1: D-Galacturonate <=> D-Tagaturonate (R01983, EC 5.3.1.12). Catalysed by glucuronate isomerase: uxaC (WCV66_18710).
Step 2: D-Tagaturonate <=> D-Altronate. D-Altronate + NAD+ <=> D-Tagaturonate + NADH + H+ (R02555, EC 1.1.1.58). Catalysed by tagaturonate reductase: WCV66_18700.
Step 3: D-Altronate <=> 2-Dehydro-3-deoxy-D-gluconate. D-Altronate <=> 2-Dehydro-3-deoxy-D-gluconate + H2O (R01540, EC 4.2.1.7). Catalysed by altronate hydrolase: WCV66_18695; altronate dehydratase small subunit: WCV66_16945, WCV66_23330; altronate dehydratase large subunit: WCV66_16950, WCV66_23325.
Step 4: 2-Dehydro-3-deoxy-D-gluconate <=> 2-Dehydro-3-deoxy-6-phospho-D-gluconate. ATP + 2-Dehydro-3-deoxy-D-gluconate <=> ADP + 2-Dehydro-3-deoxy-6-phospho-D-gluconate (R01541, EC 2.7.1.45). Catalysed by 2-dehydro-3-deoxygluconokinase: WCV66_06335, WCV66_06590, WCV66_22705, WCV66_23420.
Step 5: 2-Dehydro-3-deoxy-6-phospho-D-gluconate <=> Pyruvate + D-Glyceraldehyde 3-phosphate. 2-Dehydro-3-deoxy-6-phospho-D-gluconate <=> D-Glyceraldehyde 3-phosphate + Pyruvate (R05605, EC 4.1.2.14). Catalysed by 2-dehydro-3-deoxyphosphogluconate aldolase / (4S)-4-hydroxy-2-oxoglutarate aldolase: WCV66_06340, WCV66_22165, WCV66_23415.

Formaldehyde assimilation, ribulose monophosphate pathway (module M00345, complete in this genome)
Step 1: D-Ribulose 5-phosphate + Formaldehyde <=> D-arabino-Hex-3-ulose 6-phosphate (R05338, EC 4.1.2.43). Catalysed by 3-hexulose-6-phosphate synthase: hxlA (WCV66_08570), hxlA (WCV66_22650).
Step 2: D-arabino-Hex-3-ulose 6-phosphate <=> D-Fructose 6-phosphate (R05339, EC 5.3.1.27). Catalysed by 6-phospho-3-hexuloisomerase: hxlB (WCV66_08555), hxlB (WCV66_08565), hxlB (WCV66_22645).
Step 3: D-Fructose 6-phosphate <=> D-Fructose 1,6-bisphosphate. ATP + D-Fructose 6-phosphate <=> ADP + D-Fructose 1,6-bisphosphate (R00756, EC 2.7.1.11). Catalysed by 6-phosphofructokinase 1: WCV66_07445, pfkA (WCV66_10680), pfkA (WCV66_21305).
Step 4: D-Fructose 1,6-bisphosphate <=> D-Glyceraldehyde 3-phosphate. D-Fructose 1,6-bisphosphate <=> Glycerone phosphate + D-Glyceraldehyde 3-phosphate (R01068, EC 4.1.2.13). Catalysed by fructose-bisphosphate aldolase, class II: WCV66_04660, WCV66_06940; fructose-bisphosphate aldolase / 2-amino-3,7-dideoxy-D-threo-hept-6-ulosonate synthase: WCV66_14355, WCV66_26125.

Assimilatory sulfate reduction, sulfate => H2S (module M00176, complete in this genome)
Step 1: Sulfate <=> Adenylyl sulfate. ATP + Sulfate <=> Diphosphate + Adenylyl sulfate (R00529, EC 2.7.7.4). Catalysed by sulfate adenylyltransferase: sat (WCV66_20125), sat (WCV66_25495).
Step 2: Adenylyl sulfate <=> 3'-Phosphoadenylyl sulfate. ATP + Adenylyl sulfate <=> ADP + 3'-Phosphoadenylyl sulfate (R00509, EC 2.7.1.25). Catalysed by adenylylsulfate kinase: cysC (WCV66_20120), cysC (WCV66_25500).
Step 3: 3'-Phosphoadenylyl sulfate <=> Sulfite. Thioredoxin + 3'-Phosphoadenylyl sulfate <=> Thioredoxin disulfide + Sulfite + Adenosine 3',5'-bisphosphate (R02021, EC 1.8.4.8). Catalysed by phosphoadenosine phosphosulfate reductase: WCV66_20135.
Step 4: Sulfite <=> Hydrogen sulfide. Hydrogen sulfide + 3 NADP+ + 3 H2O <=> Sulfite + 3 NADPH + 3 H+ (R00858, EC 1.8.1.2). Catalysed by sulfite reductase (NADPH) flavoprotein alpha-component: WCV66_22510; sulfite reductase (NADPH) hemoprotein beta-component: cysI (WCV66_22505).

Assimilatory nitrate reduction, nitrate => ammonia (module M00531, complete in this genome)
Step 1: Nitrate <=> Nitrite. Nitrite + Acceptor + H2O <=> Nitrate + Reduced acceptor (R00798, EC 1.7.99.-). Catalysed by assimilatory nitrate reductase catalytic subunit: WCV66_04165, fdhF (WCV66_14900).
Step 2: Nitrite <=> Ammonia. Ammonia + 3 NAD+ + 2 H2O <=> Nitrite + 3 NADH + 3 H+ (R00787, EC 1.7.1.4). Catalysed by nitrite reductase [NAD(P)H] small subunit: nirD (WCV66_04175); nitrite reductase [NAD(P)H] large subunit: nirB (WCV66_04160), nirB (WCV66_04170). Alternatively: Ammonia + 3 NADP+ + 2 H2O <=> Nitrite + 3 NADPH + 3 H+ (R00789, EC 1.7.1.4). Catalysed by nitrite reductase [NAD(P)H] small subunit: nirD; nitrite reductase [NAD(P)H] large subunit: nirB.

Phosphate acetyltransferase-acetate kinase pathway, acetyl-CoA => acetate (module M00579, complete in this genome)
Step 1: Acetyl-CoA <=> Acetyl phosphate. Acetyl-CoA + Orthophosphate <=> CoA + Acetyl phosphate (R00230, EC 2.3.1.8). Catalysed by phosphate acetyltransferase: pta (WCV66_04365).
Step 2: Acetyl phosphate <=> Acetate. ATP + Acetate <=> ADP + Acetyl phosphate (R00315, EC 2.7.2.1). Catalysed by acetate kinase: WCV66_10565.

CAM (Crassulacean acid metabolism), dark (module M00168, complete in this genome)
Step 1: Phosphoenolpyruvate + CO2 <=> Oxaloacetate. Orthophosphate + Oxaloacetate <=> H2O + Phosphoenolpyruvate + CO2 (R00345, EC 4.1.1.31). Catalysed by phosphoenolpyruvate carboxylase: ppc (WCV66_23440).
Step 2: Oxaloacetate <=> (S)-Malate. (S)-Malate + NAD+ <=> Oxaloacetate + NADH + H+ (R00342, EC 1.1.1.37). Catalysed by malate dehydrogenase: mdh (WCV66_10715).

Pentose phosphate pathway (Pentose phosphate cycle) (module M00004, partly present)
Step 1: beta-D-Glucose 6-phosphate <=> D-Glucono-1,5-lactone 6-phosphate. Reaction R02736 (zwf), as in step 1 of module M00006. Alternatively: Reaction R10907 (zwf), as in step 1 of module M00006.
Step 2: D-Glucono-1,5-lactone 6-phosphate <=> 6-Phospho-D-gluconate. Reaction R02035 (WCV66_22155), as in step 2 of module M00006.
Step 3: 6-Phospho-D-gluconate <=> D-Ribulose 5-phosphate. Reaction R01528 (gnd, gndA), as in step 3 of module M00006. Alternatively: Reaction R10221 (gnd, gndA), as in step 3 of module M00006.
Step 4: D-Ribulose 5-phosphate <=> D-Xylulose 5-phosphate (R01529, EC 5.1.3.1). Catalysed by ribulose-phosphate 3-epimerase: rpe (WCV66_20020).
Step 5: From the product of step 3: D-Ribulose 5-phosphate <=> D-Ribose 5-phosphate. D-Ribose 5-phosphate <=> D-Ribulose 5-phosphate (R01056, EC 5.3.1.6). Catalysed by ribose 5-phosphate isomerase A: rpiA (WCV66_15925); ribose 5-phosphate isomerase B: rpiB (WCV66_04795), rpiB (WCV66_17100), rpiB (WCV66_23920).
Step 6: D-Ribose 5-phosphate + D-Xylulose 5-phosphate <=> Sedoheptulose 7-phosphate + D-Glyceraldehyde 3-phosphate. Sedoheptulose 7-phosphate + D-Glyceraldehyde 3-phosphate <=> D-Ribose 5-phosphate + D-Xylulose 5-phosphate (R01641, EC 2.2.1.1). Catalysed by transketolase: tkt (WCV66_07450), WCV66_23940, WCV66_23945.
Step 7: Sedoheptulose 7-phosphate + D-Glyceraldehyde 3-phosphate <=> D-Erythrose 4-phosphate + D-Fructose 6-phosphate. Reaction R08575. No gene is listed for this step.
Step 8: D-Erythrose 4-phosphate + D-Xylulose 5-phosphate <=> D-Fructose 6-phosphate + D-Glyceraldehyde 3-phosphate. D-Fructose 6-phosphate + D-Glyceraldehyde 3-phosphate <=> D-Erythrose 4-phosphate + D-Xylulose 5-phosphate (R01067, EC 2.2.1.1). Catalysed by transketolase: tkt, WCV66_23940, WCV66_23945.
Step 9: D-Fructose 6-phosphate <=> alpha-D-Glucose 6-phosphate. alpha-D-Glucose 6-phosphate <=> D-Fructose 6-phosphate (R13199, EC 5.3.1.9). Catalysed by glucose-6-phosphate isomerase: WCV66_08260.
Step 10: alpha-D-Glucose 6-phosphate <=> beta-D-Glucose 6-phosphate (R02739, EC 5.3.1.9). Catalysed by glucose-6-phosphate isomerase: WCV66_08260.

Reductive citrate cycle (Arnon-Buchanan cycle) (module M00173, partly present)
Step 1: Acetyl-CoA <=> Pyruvate. 2 Reduced ferredoxin + Acetyl-CoA + CO2 + 2 H+ <=> 2 Oxidized ferredoxin + Pyruvate + CoA (R01196, EC 1.2.7.11). Catalysed by 2-oxoglutarate/2-oxoacid ferredoxin oxidoreductase subunit alpha: WCV66_19415; 2-oxoglutarate/2-oxoacid ferredoxin oxidoreductase subunit beta: WCV66_19410.
Step 2: Pyruvate <=> Phosphoenolpyruvate. Reaction R00199 or R00206. No gene is listed for this step.
Step 3: Phosphoenolpyruvate <=> Oxaloacetate. Reaction R00345 (ppc), as in step 1 of module M00168.
* Alternative to steps 2-3: Pyruvate <=> Oxaloacetate. ATP + Pyruvate + HCO3- <=> ADP + Orthophosphate + Oxaloacetate (R00344, EC 6.4.1.1). Catalysed by pyruvate carboxylase: pyc (WCV66_20530).
Step 4: Oxaloacetate <=> (S)-Malate. Reaction R00342 (mdh), as in step 2 of module M00168.
Step 5: (S)-Malate <=> Fumarate. (S)-Malate <=> Fumarate + H2O (R01082, EC 4.2.1.2). Catalysed by fumarate hydratase, class I: WCV66_00845; fumarate hydratase, class II: fumC (WCV66_07535).
Step 6: Fumarate <=> Succinate. Quinone + Succinate <=> Hydroquinone + Fumarate (R02164, EC 1.3.5.1). Catalysed by succinate dehydrogenase flavoprotein subunit: sdhA (WCV66_10945); succinate dehydrogenase iron-sulfur subunit: sdhB (WCV66_10950); succinate dehydrogenase cytochrome b subunit: WCV66_10940.
Step 7: Succinate <=> Succinyl-CoA. ATP + Succinate + CoA <=> ADP + Orthophosphate + Succinyl-CoA (R00405, EC 6.2.1.5). Catalysed by succinyl-CoA synthetase alpha subunit: sucD (WCV66_19875); succinyl-CoA synthetase beta subunit: sucC (WCV66_19880).
Step 8: Succinyl-CoA <=> 2-Oxoglutarate. 2 Reduced ferredoxin + Succinyl-CoA + CO2 + 2 H+ <=> 2 Oxidized ferredoxin + 2-Oxoglutarate + CoA (R01197, EC 1.2.7.11, 1.2.7.3). Catalysed by 2-oxoglutarate/2-oxoacid ferredoxin oxidoreductase subunit alpha: WCV66_19415; 2-oxoglutarate/2-oxoacid ferredoxin oxidoreductase subunit beta: WCV66_19410.
Step 9: 2-Oxoglutarate <=> Isocitrate. Isocitrate + NADP+ <=> 2-Oxoglutarate + CO2 + NADPH + H+ (R00267, EC 1.1.1.42). Catalysed by isocitrate dehydrogenase: icd (WCV66_10710).
Step 10: Isocitrate <=> cis-Aconitate. Isocitrate <=> cis-Aconitate + H2O (R01900, EC 4.2.1.3). Catalysed by aconitate hydratase A / 2-methylisocitrate dehydratase: acnA (WCV66_18585).
Step 11: cis-Aconitate <=> Citrate. Citrate <=> cis-Aconitate + H2O (R01325, EC 4.2.1.3). Catalysed by aconitate hydratase A / 2-methylisocitrate dehydratase: acnA.
Step 12: Citrate <=> (3S)-Citryl-CoA. Reaction R01322. No gene is listed for this step.
Step 13: (3S)-Citryl-CoA <=> Oxaloacetate + Acetyl-CoA. Reaction R00354. No gene is listed for this step.

Reductive pentose phosphate cycle (Calvin cycle) (module M00165, partly present)
Step 1: CO2 + D-Ribulose 1,5-bisphosphate <=> 3-Phospho-D-glycerate. Reaction R00024. No gene is listed for this step.
Step 2: 3-Phospho-D-glycerate <=> 3-Phospho-D-glyceroyl phosphate. ATP + 3-Phospho-D-glycerate <=> ADP + 3-Phospho-D-glyceroyl phosphate (R01512, EC 2.7.2.3). Catalysed by phosphoglycerate kinase: WCV66_06675.
Step 3: 3-Phospho-D-glyceroyl phosphate <=> D-Glyceraldehyde 3-phosphate. D-Glyceraldehyde 3-phosphate + Orthophosphate + NAD+ <=> 3-Phospho-D-glyceroyl phosphate + NADH + H+ (R01061, EC 1.2.1.12, 1.2.1.59). Catalysed by glyceraldehyde 3-phosphate dehydrogenase (phosphorylating): gap (WCV66_06670); glyceraldehyde-3-phosphate dehydrogenase (NAD(P)+) (phosphorylating): WCV66_10765. Alternatively: D-Glyceraldehyde 3-phosphate + Orthophosphate + NADP+ <=> 3-Phospho-D-glyceroyl phosphate + NADPH + H+ (R01063, EC 1.2.1.59). Catalysed by glyceraldehyde-3-phosphate dehydrogenase (NAD(P)+) (phosphorylating): WCV66_10765.
Step 4: D-Glyceraldehyde 3-phosphate <=> Glycerone phosphate (R01015, EC 5.3.1.1). Catalysed by triosephosphate isomerase (TIM): tpiA (WCV66_06680).
Step 5: D-Glyceraldehyde 3-phosphate + Glycerone phosphate <=> D-Fructose 1,6-bisphosphate. Reaction R01068 (WCV66_04660, WCV66_06940, WCV66_14355, WCV66_26125), as in step 4 of module M00345.
Step 6: D-Fructose 1,6-bisphosphate <=> D-Fructose 6-phosphate. D-Fructose 1,6-bisphosphate + H2O <=> D-Fructose 6-phosphate + Orthophosphate (R00762, EC 3.1.3.11). Catalysed by fructose-1,6-bisphosphatase III: fbp (WCV66_16075).
Step 7: D-Fructose 6-phosphate + D-Glyceraldehyde 3-phosphate <=> D-Erythrose 4-phosphate + D-Xylulose 5-phosphate. Reaction R01067 (tkt, WCV66_23940, WCV66_23945), as in step 8 of module M00004.
Step 8: D-Erythrose 4-phosphate + Glycerone phosphate <=> Sedoheptulose 1,7-bisphosphate. Sedoheptulose 1,7-bisphosphate <=> Glycerone phosphate + D-Erythrose 4-phosphate (R01829, EC 4.1.2.13). Catalysed by fructose-bisphosphate aldolase, class II: WCV66_04660, WCV66_06940.
Step 9: From the product of step 7: D-Erythrose 4-phosphate + D-Fructose 6-phosphate <=> Sedoheptulose 7-phosphate + D-Glyceraldehyde 3-phosphate. Reaction R08575. No gene is listed for this step.
Step 10: From the product of step 8: Sedoheptulose 1,7-bisphosphate <=> Sedoheptulose 7-phosphate. Reaction R01845. No gene is listed for this step.
Step 11: Sedoheptulose 7-phosphate + D-Glyceraldehyde 3-phosphate <=> D-Ribose 5-phosphate + D-Xylulose 5-phosphate. Reaction R01641 (tkt, WCV66_23940, WCV66_23945), as in step 6 of module M00004.
Step 12: D-Ribose 5-phosphate <=> D-Ribulose 5-phosphate. Reaction R01056 (rpiA, rpiB), as in step 5 of module M00004.
Step 13: From the product of step 11: D-Xylulose 5-phosphate <=> D-Ribulose 5-phosphate. Reaction R01529 (rpe), as in step 4 of module M00004.
Step 14: D-Ribulose 5-phosphate <=> D-Ribulose 1,5-bisphosphate. Reaction R01523. No gene is listed for this step.

Methylcitrate cycle (module M00982, partly present)
Step 1: Oxaloacetate + Propanoyl-CoA <=> 2-Methylcitrate. 2-Methylcitrate + CoA <=> Propanoyl-CoA + Oxaloacetate + H2O (R00931, EC 2.3.3.5). Catalysed by 2-methylcitrate synthase: citZ (WCV66_10705).
Step 2: 2-Methylcitrate <=> 2-Methyl-trans-aconitate. Reaction R11263. No gene is listed for this step.
Step 3: 2-Methyl-trans-aconitate <=> (Z)-But-2-ene-1,2,3-tricarboxylate. Reaction R11264. No gene is listed for this step.
Step 4: (Z)-But-2-ene-1,2,3-tricarboxylate <=> (2S,3R)-3-Hydroxybutane-1,2,3-tricarboxylate. (2S,3R)-3-Hydroxybutane-1,2,3-tricarboxylate <=> (Z)-But-2-ene-1,2,3-tricarboxylate + H2O (R04425, EC 4.2.1.99). Catalysed by aconitate hydratase A / 2-methylisocitrate dehydratase: acnA.
Step 5: (2S,3R)-3-Hydroxybutane-1,2,3-tricarboxylate <=> Succinate. (2S,3R)-3-Hydroxybutane-1,2,3-tricarboxylate <=> Pyruvate + Succinate (R00409, EC 4.1.3.30). Catalysed by isocitrate/methylisocitrate lyase: aceA (WCV66_26250).
Step 6: Succinate <=> Fumarate. Reaction R02164 (sdhA, sdhB, WCV66_10940), as in step 6 of module M00173.
Step 7: Fumarate <=> (S)-Malate. Reaction R01082 (WCV66_00845, fumC), as in step 5 of module M00173.
Step 8: (S)-Malate <=> Oxaloacetate. Reaction R00342 (mdh), as in step 2 of module M00168. Alternatively: (S)-Malate + Quinone <=> Oxaloacetate + Hydroquinone (R00361, EC 1.1.5.4). Catalysed by malate dehydrogenase (quinone): WCV66_18225.

Ectoine biosynthesis, aspartate => ectoine (module M00033, partly present)
Step 1: L-Aspartate <=> 4-Phospho-L-aspartate. ATP + L-Aspartate <=> ADP + 4-Phospho-L-aspartate (R00480, EC 2.7.2.4). Catalysed by aspartate kinase: WCV66_01110, WCV66_10930, dapG (WCV66_19540).
Step 2: 4-Phospho-L-aspartate <=> L-Aspartate 4-semialdehyde. L-Aspartate 4-semialdehyde + Orthophosphate + NADP+ <=> 4-Phospho-L-aspartate + NADPH + H+ (R02291, EC 1.2.1.11). Catalysed by aspartate-semialdehyde dehydrogenase: asd (WCV66_19545).
Step 3: L-Aspartate 4-semialdehyde <=> L-2,4-Diaminobutanoate. L-Glutamate + L-Aspartate 4-semialdehyde <=> 2-Oxoglutarate + L-2,4-Diaminobutanoate (R06977, EC 2.6.1.76). Catalysed by diaminobutyrate-2-oxoglutarate transaminase: WCV66_22115.
Step 4: L-2,4-Diaminobutanoate <=> N(gamma)-Acetyldiaminobutyrate. Reaction R06978. No gene is listed for this step.
Step 5: N(gamma)-Acetyldiaminobutyrate <=> Ectoine. Reaction R06979. No gene is listed for this step.

Further reactions
* Acetyl-CoA <=> Malonyl-CoA. ATP + Acetyl-CoA + HCO3- <=> ADP + Orthophosphate + Malonyl-CoA (R00742, EC 6.4.1.2). Catalysed by acetyl-CoA carboxylase, biotin carboxylase subunit: accC (WCV66_12515), WCV66_15400; acetyl-CoA carboxylase carboxyl transferase subunit alpha: accA (WCV66_10675); acetyl-CoA carboxylase carboxyl transferase subunit beta: accD (WCV66_10670); acetyl-CoA carboxylase biotin carboxyl carrier protein: accB (WCV66_12510), WCV66_15370.
* Propanoyl-CoA <=> (S)-Methylmalonyl-CoA. ATP + Propanoyl-CoA + HCO3- <=> ADP + Orthophosphate + (S)-Methylmalonyl-CoA (R01859, EC 6.4.1.3). Catalysed by propionyl-CoA carboxylase beta subunit: WCV66_12800.
* (S)-Methylmalonyl-CoA <=> (R)-Methylmalonyl-CoA. (R)-Methylmalonyl-CoA <=> (S)-Methylmalonyl-CoA (R02765, EC 5.1.99.1). Catalysed by methylmalonyl-CoA/ethylmalonyl-CoA epimerase: mce (WCV66_12795), WCV66_15110.
* (R)-Methylmalonyl-CoA <=> Succinyl-CoA (R00833, EC 5.4.99.2). Catalysed by methylmalonyl-CoA mutase: WCV66_12745, scpA (WCV66_12750).
* Crotonoyl-CoA <=> (S)-3-Hydroxybutanoyl-CoA. (S)-3-Hydroxybutanoyl-CoA <=> Crotonoyl-CoA + H2O (R03026, EC 4.2.1.17). Catalysed by enoyl-CoA hydratase: WCV66_10905.
* (S)-3-Hydroxybutanoyl-CoA <=> Acetoacetyl-CoA. (S)-3-Hydroxybutanoyl-CoA + NAD+ <=> Acetoacetyl-CoA + NADH + H+ (R01975, EC 1.1.1.35). Catalysed by 3-hydroxyacyl-CoA dehydrogenase: WCV66_07695.
* Acetoacetyl-CoA <=> Acetyl-CoA. 2 Acetyl-CoA <=> CoA + Acetoacetyl-CoA (R00238, EC 2.3.1.16, 2.3.1.9). Catalysed by acetyl-CoA C-acetyltransferase: WCV66_04610, WCV66_22075, WCV66_26200; acetyl-CoA acyltransferase: WCV66_07700.
* Catechol <=> 2-Hydroxymuconate semialdehyde. Catechol + Oxygen <=> 2-Hydroxymuconate semialdehyde (R00816, EC 1.13.11.2). Catalysed by catechol 2,3-dioxygenase: WCV66_18660.
* 2-Hydroxymuconate <=> gamma-Oxalocrotonate (R03966, EC 5.3.2.6). Catalysed by 4-oxalocrotonate tautomerase: WCV66_04530.
* 4-Hydroxy-2-oxopentanoate <=> Pyruvate + Acetaldehyde. Acetaldehyde + Pyruvate <=> 4-Hydroxy-2-oxopentanoate (R00750, EC 4.1.3.39). Catalysed by 4-hydroxy 2-oxovalerate aldolase: WCV66_18095.
* 4-Methylcatechol <=> 2-Hydroxy-5-methyl-cis,cis-muconic semialdehyde. 4-Methylcatechol + Oxygen <=> 2-Hydroxy-5-methyl-cis,cis-muconic semialdehyde (R05295, EC 1.13.11.2). Catalysed by catechol 2,3-dioxygenase: WCV66_18660.
* 2-Hydroxy-5-methyl-cis,cis-muconate <=> 2-Oxo-5-methyl-cis-muconate (R05389, EC 5.3.2.6). Catalysed by 4-oxalocrotonate tautomerase: WCV66_04530.
* (2S)-Ethylmalonyl-CoA <=> (2R)-Ethylmalonyl-CoA (R09979, EC 5.1.99.1). Catalysed by methylmalonyl-CoA/ethylmalonyl-CoA epimerase: mce, WCV66_15110.
* Oxaloacetate + Acetyl-CoA <=> Citrate. Citrate + CoA <=> Acetyl-CoA + H2O + Oxaloacetate (R00351, EC 2.3.3.5). Catalysed by 2-methylcitrate synthase: citZ.
* Isocitrate <=> Oxalosuccinate. Isocitrate + NADP+ <=> Oxalosuccinate + NADPH + H+ (R01899, EC 1.1.1.42). Catalysed by isocitrate dehydrogenase: icd.
* Oxalosuccinate <=> 2-Oxoglutarate. Oxalosuccinate <=> 2-Oxoglutarate + CO2 (R00268, EC 1.1.1.42). Catalysed by isocitrate dehydrogenase: icd.
* 2-Oxoglutarate <=> L-Glutamate. L-Glutamate + NADP+ + H2O <=> 2-Oxoglutarate + Ammonia + NADPH + H+ (R00248, EC 1.4.1.13, 1.4.1.3, 1.4.1.4). Catalysed by glutamate dehydrogenase (NAD(P)+): WCV66_01340, WCV66_07085; glutamate dehydrogenase (NADP+): gdhA (WCV66_15835); glutamate synthase (NADPH) large chain: gltB (WCV66_14455); glutamate synthase (NADPH) small chain: gltD (WCV66_14460).
* 5-Oxopentanoate <=> Glutarate. 5-Oxopentanoate + NAD+ + H2O <=> Glutarate + NADH + H+ (R02401, EC 1.2.1.20). Catalysed by succinate-semialdehyde dehydrogenase / glutarate-semialdehyde dehydrogenase: WCV66_18790.
* Glycine <=> L-Serine. 5,10-Methylenetetrahydrofolate + Glycine + H2O <=> Tetrahydrofolate + L-Serine (R00945, EC 2.1.2.1). Catalysed by glycine hydroxymethyltransferase: glyA (WCV66_04805).
* Hydroxypyruvate <=> D-Glycerate. D-Glycerate + NAD+ <=> Hydroxypyruvate + NADH + H+ (R01388, EC 1.1.1.26, 1.1.1.81). Catalysed by glyoxylate reductase: WCV66_07890; glyoxylate/hydroxypyruvate/2-ketogluconate reductase: WCV66_23435.
* D-Glycerate <=> 2-Phospho-D-glycerate. D-Glycerate + ATP <=> 2-Phospho-D-glycerate + ADP (R08572, EC 2.7.1.165). Catalysed by glycerate 2-kinase: WCV66_03750.
* 2-Phospho-D-glycerate <=> Phosphoenolpyruvate. 2-Phospho-D-glycerate <=> Phosphoenolpyruvate + H2O (R00658, EC 4.2.1.11). Catalysed by enolase 1/2/3: eno (WCV66_06690).
* (3S)-3-Hydroxyadipyl-CoA <=> 3-Oxoadipyl-CoA. (3S)-3-Hydroxyadipyl-CoA + NAD+ <=> 3-Oxoadipyl-CoA + NADH + H+ (R06941, EC 1.1.1.157). Catalysed by 3-hydroxybutyryl-CoA dehydrogenase: WCV66_04615.
* 3-Oxoadipyl-CoA <=> Succinyl-CoA. Succinyl-CoA + Acetyl-CoA <=> CoA + 3-Oxoadipyl-CoA (R00829, EC 2.3.1.16). Catalysed by acetyl-CoA acyltransferase: WCV66_07700.
* Acetate <=> Acetyl-CoA. ATP + Acetate + CoA <=> AMP + Diphosphate + Acetyl-CoA (R00235, EC 6.2.1.1). Catalysed by acetyl-CoA synthetase: acsA (WCV66_10460), WCV66_10520.
* Formate + Tetrahydrofolate <=> 10-Formyltetrahydrofolate. Tetrahydrofolate + Formate + ATP <=> ADP + Orthophosphate + 10-Formyltetrahydrofolate (R00943, EC 6.3.4.3). Catalysed by formate--tetrahydrofolate ligase: WCV66_13895.
* 10-Formyltetrahydrofolate <=> 5,10-Methenyltetrahydrofolate. 5,10-Methenyltetrahydrofolate + H2O <=> 10-Formyltetrahydrofolate + H+ (R01655, EC 3.5.4.9). Catalysed by methylenetetrahydrofolate dehydrogenase (NADP+) / methenyltetrahydrofolate cyclohydrolase: folD (WCV66_12530).
* 5,10-Methenyltetrahydrofolate <=> 5,10-Methylenetetrahydrofolate. 5,10-Methylenetetrahydrofolate + NADP+ <=> 5,10-Methenyltetrahydrofolate + NADPH (R01220, EC 1.5.1.5). Catalysed by methylenetetrahydrofolate dehydrogenase (NADP+) / methenyltetrahydrofolate cyclohydrolase: folD.
* 5,10-Methylenetetrahydrofolate <=> 5-Methyltetrahydrofolate. 5-Methyltetrahydrofolate + NAD+ <=> 5,10-Methylenetetrahydrofolate + NADH + H+ (R07168, EC 1.5.1.54). Catalysed by methionine synthase / methylenetetrahydrofolate reductase (NADH): WCV66_26010.
* (2R)-3-Sulfolactate <=> 3-Sulfopyruvate. (2R)-3-Sulfolactate + NAD+ <=> 3-Sulfopyruvate + NADH + H+ (R07136, EC 1.1.1.37). Catalysed by malate dehydrogenase: mdh.
* D-Galactonate <=> 2-Dehydro-3-deoxy-D-galactonate. D-Galactonate <=> 2-Dehydro-3-deoxy-D-galactonate + H2O (R03033, EC 4.2.1.6). Catalysed by galactonate dehydratase: dgoD (WCV66_22160).
* Ascorbate <=> L-Ascorbate 6-phosphate. Protein N(pi)-phospho-L-histidine + Ascorbate <=> Protein histidine + L-Ascorbate 6-phosphate (R07671, EC 2.7.1.194). Catalysed by ascorbate PTS system EIIB component: WCV66_06925; ascorbate PTS system EIIC component: WCV66_06930.
* L-Xylulose 5-phosphate <=> L-Ribulose 5-phosphate. L-Ribulose 5-phosphate <=> L-Xylulose 5-phosphate (R03244, EC 5.1.3.22). Catalysed by L-ribulose-5-phosphate 3-epimerase: WCV66_09075.
* L-Ribulose 5-phosphate <=> D-Xylulose 5-phosphate (R05850, EC 5.1.3.4). Catalysed by L-ribulose-5-phosphate 4-epimerase: araD (WCV66_21940).
* 3-Oxopropanoate <=> Acetyl-CoA. 3-Oxopropanoate + CoA + NAD+ <=> Acetyl-CoA + CO2 + NADH + H+ (R00705, EC 1.2.1.18, 1.2.1.27). Catalysed by malonate-semialdehyde dehydrogenase (acetylating) / methylmalonate-semialdehyde dehydrogenase: WCV66_02325, WCV66_03885, WCV66_15755.
* 3-Oxopropanoate <=> Acetyl-CoA. 3-Oxopropanoate + CoA + NADP+ <=> Acetyl-CoA + CO2 + NADPH + H+ (R00706, EC 1.2.1.18). Catalysed by malonate-semialdehyde dehydrogenase (acetylating) / methylmalonate-semialdehyde dehydrogenase: WCV66_02325, WCV66_03885, WCV66_15755.
* Oxaloacetate <=> Phosphoenolpyruvate. ATP + Oxaloacetate <=> ADP + Phosphoenolpyruvate + CO2 (R00341, EC 4.1.1.49). Catalysed by phosphoenolpyruvate carboxykinase (ATP): pckA (WCV66_10100).
* Thiosulfate <=> Tetrathionate. 2 Thiosulfate + Decylubiquinone <=> Tetrathionate + Decylubiquinol (R07177, EC 1.8.5.2). Catalysed by thiosulfate dehydrogenase (quinone) large subunit: WCV66_15035.
* Acetaldehyde <=> Acetate. Acetaldehyde + NAD+ + H2O <=> Acetate + NADH + H+ (R00710, EC 1.2.1.3). Catalysed by aldehyde dehydrogenase (NAD+): WCV66_07275.
* Acetaldehyde <=> Acetate. Acetaldehyde + NADP+ + H2O <=> Acetate + NADPH + H+ (R00711, EC 1.2.1.-). Catalysed by aldehyde dehydrogenase: adh (WCV66_01810).
* Glycolate <=> Glyoxylate. Glycolate + NADP+ <=> Glyoxylate + NADPH + H+ (R00465, EC 1.1.1.79). Catalysed by glyoxylate/hydroxypyruvate/2-ketogluconate reductase: WCV66_23435.
* Glycolate <=> Glyoxylate. Glycolate + NAD+ <=> Glyoxylate + NADH + H+ (R00717, EC 1.1.1.26). Catalysed by glyoxylate reductase: WCV66_07890.
* (S)-Malate <=> Glyoxylate. (S)-Malate + CoA <=> Acetyl-CoA + H2O + Glyoxylate (R00472, EC 2.3.3.9). Catalysed by malate synthase: aceB (WCV66_26255).
* Pyruvate <=> Phosphoenolpyruvate. ATP + Pyruvate <=> ADP + Phosphoenolpyruvate (R00200, EC 2.7.1.40). Catalysed by pyruvate kinase: pyk (WCV66_10685).
* Phosphoenolpyruvate <=> 3-Phosphonopyruvate (R00661, EC 5.4.2.9). Catalysed by phosphoenolpyruvate phosphomutase: aepX (WCV66_23100).
* 3-Phosphonopyruvate <=> Phosphonoacetaldehyde. 3-Phosphonopyruvate <=> Phosphonoacetaldehyde + CO2 (R04053, EC 4.1.1.82). Catalysed by phosphonopyruvate decarboxylase: aepY (WCV66_23095).
* Phosphonoacetaldehyde <=> Acetaldehyde. Phosphonoacetaldehyde + H2O <=> Acetaldehyde + Orthophosphate (R00747, EC 3.11.1.1). Catalysed by phosphonoacetaldehyde hydrolase: phnX (WCV66_04705).
* Pyruvate <=> Acetyl-CoA. Pyruvate + CoA + NAD+ <=> Acetyl-CoA + CO2 + NADH + H+ (R00209, EC 1.2.1.104). Catalysed by pyruvate dehydrogenase E1 component subunit alpha: pdhA (WCV66_20660); pyruvate dehydrogenase E1 component subunit beta: WCV66_20655; dihydrolipoyl dehydrogenase: lpdA (WCV66_12725), lpdA (WCV66_20645); pyruvate dehydrogenase E2 component (dihydrolipoyllysine-residue acetyltransferase): WCV66_20650.
* Succinate semialdehyde <=> Succinate. Succinate semialdehyde + NAD+ + H2O <=> Succinate + NADH + H+ (R00713, EC 1.2.1.16). Catalysed by succinate-semialdehyde dehydrogenase / glutarate-semialdehyde dehydrogenase: WCV66_18790.
